One subsystem of EMBL GEMs Lactobacillus buchneri CD034, a genome-scale metabolic model of Lactobacillus buchneri CD034: 70 reactions and 50 genes.
The model file names no subsystems; reactions are grouped by the subsystem or pathway that their identifiers have in BiGG, VMH, KEGG or MetaCyc, so a group may be only a fragment of its pathway.

- H+ + NADH + 2-Dehydro-D-gluconate → D-Gluconate + NAD+ in the cytosol. 2-dehydro-D-gluconate reductase (NADH), encoded by WP_044502610.1.
- 5-Dehydro-D-gluconate + H+ + NADPH ⇌ D-Gluconate + NADP+ in the cytosol. 5-dehydro-D-gluconate reductase (EC 1.1.1.69), encoded by WP_014940620.1.
- ATP + D-Gluconate → 6-Phospho-D-gluconate + ADP + H+ in the cytosol. Gluconokinase (EC 2.7.1.12), encoded by gntK.
- H+ + NADPH + 2-Dehydro-D-gluconate → D-Gluconate + NADP+ in the cytosol. 2-dehydro-D-gluconate reductase (NADPH) (EC 1.1.1.215), encoded by WP_044502610.1.
- H2O + 2-Hydroxyhepta-2-4-dienedioate → 2,4-Dihydroxyhept-2-enedioate in the cytosol. 2hh24dd hydratase, encoded by KE627_RS10005.
- 2,4-Dihydroxyhept-2-enedioate → Pyruvate + Succinic semialdehyde in the cytosol. 2,4-dihydroxyhept-2-ene-1,7-dioic acid aldolase (EC 4.1.2.52), no gene assigned.
- D-Ribulose 5-phosphate ⇌ D-Arabinose 5-phosphate in the cytosol. Arabinose-5-phosphate isomerase (EC 5.3.1.13), encoded by KE627_RS02355.
- Adenosine + H2O → Adenine + D-Ribose in the cytosol. Adenosine hydrolase (EC 3.2.2.8), encoded by WP_014939542.1.
- ATP + D-Ribose → ADP + H+ + Alpha-D-Ribose 5-phosphate in the cytosol. Ribokinase (EC 2.7.1.15), encoded by WP_014939646.1.
- Alpha-D-Ribose 1-phosphate ⇌ Alpha-D-Ribose 5-phosphate in the cytosol. Phosphopentomutase (EC 5.4.2, 5.4.2.2, 5.4.2.7), encoded by WP_014940310.1.
- H2O + Alpha-D-Ribose 5-phosphate → Phosphate + D-Ribose in the cytosol. Ribose 5-phosphate phosphatase, encoded by WP_014940534.1.
- Allantoate + 2 H+ + 2 H2O → CO2 + 2 Ammonium + (-)-Ureidoglycolate in the cytosol. Allantoate amidohydrolase (EC 3.5.3.9), encoded by WP_014940706.1.
- N-Acetyl-D-mannosamine + ATP → N-Acetyl-D-mannosamine 6-phosphate + ADP + H+ in the cytosol. N-acetyl-D-mannosamine kinase (EC 2.7.1.60), encoded by WP_014940128.1.
- N-Acetyl-D-mannosamine 6-phosphate ⇌ N-Acetyl-D-glucosamine 6-phosphate in the cytosol. N-acetylmannosamine 6-phosphate epimerase (EC 5.1.3.9), no gene assigned.
- N-Acetyl-D-glucosamine 6-phosphate + H2O → Acetate + D-Glucosamine 6-phosphate in the cytosol. N-acetylglucosamine-6-phosphate deacetylase (EC 3.5.1.25), encoded by WP_014940190.1.
- D Arabinose ⇌ D-Ribulose in the cytosol. L-fucose isomerase (EC 5.3.1.3), encoded by WP_014939847.1.
- L-Arabinose ⇌ L-Ribulose in the cytosol. L-arabinose isomerase (EC 5.3.1.4), encoded by WP_014940649.1.
- ATP + L-Ribulose → ADP + H+ + L-Ribulose 5-phosphate in the cytosol. L-ribulokinase (L-ribulose) (EC 2.7.1.16), encoded by KE627_RS08060.
- L-Ribulose 5-phosphate ⇌ D-Xylulose 5-phosphate in the cytosol. L-ribulose-phosphate 4-epimerase (EC 5.1.3.4), encoded by KE627_RS08065.
- L-Arginine + H2O → L-Citrulline + Ammonium in the cytosol. Arginine deiminase (EC 3.5.3.6), encoded by WP_014939465.1.
- Cytidine + H2O → Cytosine + D-Ribose in the cytosol. Cytidine hydrolase (EC 3.2.2.8), encoded by WP_014939173.1 or WP_014939479.1 or WP_014939542.1.
- ATP + Deoxyribose → 2-Deoxy-D-ribose 5-phosphate + ADP + H+ in the cytosol. Deoxyribokinase (EC 2.7.1.15), encoded by WP_014939646.1.
- 2-Deoxy-D-ribose 5-phosphate → Acetaldehyde + Glyceraldehyde 3-phosphate in the cytosol. Deoxyribose-phosphate aldolase (EC 4.1.2.4), encoded by WP_014940311.1.
- D-Tagatose 1,6-biphosphate ⇌ Dihydroxyacetone phosphate + Glyceraldehyde 3-phosphate in the cytosol. Tagatose-bisphosphate aldolase (EC 4.1.2.40), encoded by WP_014940341.1.
- Glycerol 3-phosphate + NADP+ ⇌ Dihydroxyacetone phosphate + H+ + NADPH in the cytosol. Glycerol-3-phosphate dehydrogenase (NADP) (EC 1.1.1.94), encoded by WP_014940126.1.
- 2-Deoxy-D-ribose 1-phosphate ⇌ 2-Deoxy-D-ribose 5-phosphate in the cytosol. Phosphopentomutase 2 (deoxyribose) (EC 5.4.2.7), encoded by WP_014940310.1.
- H2O + Sucrose 6-phosphate → D-Fructose + D-Glucose 6-phosphate in the cytosol. Beta-fructofuranosidase (EC 3.2.1.26), no gene assigned.
- ATP + D-Fructose → ADP + D-Fructose 6-phosphate + H+ in the cytosol. Hexokinase (D-fructose:ATP) (EC 2.7.1.4), encoded by WP_014940748.1.
- D-Fructose 6-phosphate + H2O → D-Fructose + Phosphate in the cytosol. D-fructose 6-phosphate phosphatase, encoded by WP_014940534.1.
- D-Glucose ⇌ D-Fructose in the cytosol. Xylose isomerase (EC 5.3.1.5), encoded by xylA.
- D-Glucose 1-phosphate ⇌ D-Glucose 6-phosphate in the cytosol. Phosphoglucomutase (EC 5.4.2.5), encoded by WP_014940104.1 or WP_014940180.1.
- H2O + Melibiose → D-Galactose + D-Glucose in the cytosol. A-galactosidase (melibiose) (EC 3.2.1.22), encoded by WP_014939289.1.
- ATP + D-Galactose ⇌ ADP + Alpha-D-Galactose 1-phosphate + H+ in the cytosol. Galactokinase (EC 2.7.1.6), encoded by WP_041805685.1.
- D-Glucarate → 5-Dehydro-4-deoxy-D-glucarate + H2O in the cytosol. Glucarate dehydratase (EC 4.2.1.40), encoded by WP_014939082.1 or WP_014939083.1.
- 5-Dehydro-4-deoxy-D-glucarate → 2-Hydroxy-3-oxopropanoate + Pyruvate in the cytosol. 5-dehydro-4-deoxyglucarate aldolase (EC 4.1.2.20), no gene assigned.
- Hydroxypyruvate ⇌ 2-Hydroxy-3-oxopropanoate in the cytosol. Hydroxypyruvate isomerase (EC 5.3.1.22), no gene assigned.
- D-Glucuronate ⇌ D-Fructuronate in the cytosol. Glucuronate isomerase (D-glucuronate) (EC 5.3.1.12), encoded by WP_014940656.1.
- D-Mannonate + NAD+ ⇌ D-Fructuronate + H+ + NADH in the cytosol. Mannonate oxidoreductase (EC 1.1.1.57), encoded by WP_014940657.1.
- D-Galacturonate ⇌ D-Tagaturonate in the cytosol. Glucuronate isomerase (D-galacturonate) (EC 5.3.1.12), encoded by WP_014940656.1.
- (3S)-3-Hydroxyadipyl-CoA + NAD+ ⇌ H+ + NADH + 3-Oxoadipyl-CoA in the cytosol. 3-hydroxyadipyl-CoA dehydrogenase (NAD+) (EC 1.1.1.35), encoded by WP_014939174.1.
- H+ + Hydroxypyruvate + NADH → (R)-Glycerate + NAD+ in the cytosol. Hydroxypyruvate reductase (NADH) (EC 1.1.1.81), encoded by WP_044502578.1 or WP_044502610.1.
- H+ + Hydroxypyruvate + NADPH → (R)-Glycerate + NADP+ in the cytosol. Hydroxypyruvate reductase (NADPH) (EC 1.1.1.81), encoded by WP_044502610.1.
- H2O + Lactose → D-Galactose + D-Glucose in the cytosol. B-galactosidase (EC 3.2.1.23), encoded by WP_014939568.1.
- H2O + Lactose → D-Galactose + D-Glucose in the periplasm. B-galactosidase (EC 3.2.1.23), no gene assigned.
- H2O + L-Lactaldehyde + NAD+ → 2 H+ + L-Lactate + NADH in the cytosol. Lactaldehyde dehydrogenase (EC 1.2.1.22), encoded by WP_014939706.1.
- H2O + Maltoheptaose → D-Glucose + Maltohexaose in the cytosol. Maltodextrin glucosidase (maltoheptaose) (EC 3.2.1.20), encoded by WP_014939161.1.
- H2O + Maltohexaose → D-Glucose + Maltopentaose in the cytosol. Maltodextrin glucosidase (maltohexaose) (EC 3.2.1.20), encoded by WP_014939161.1.
- H2O + Maltopentaose → D-Glucose + Maltotetraose in the cytosol. Maltodextrin glucosidase (maltopentaose) (EC 3.2.1.74), encoded by WP_014939161.1.
- H2O + Maltotetraose → D-Glucose + Maltotriose in the cytosol. Maltodextrin glucosidase (maltotetraose), encoded by WP_014939161.1.
- H2O + Maltotriose → D-Glucose + Maltose in the cytosol. Maltodextrin glucosidase (maltotriose) (EC 3.2.1.20), encoded by WP_014939161.1.
- D-Mannonate → 2-Dehydro-3-deoxy-D-gluconate + H2O in the cytosol. D-mannonate hydrolyase (EC 4.2.1.8), encoded by WP_044502727.1.
- 2-Dehydro-3-deoxy-D-gluconate + ATP → 2-Dehydro-3-deoxy-D-gluconate 6-phosphate + ADP + H+ in the cytosol. 2-dehydro-3-deoxygluconokinase (EC 2.7.1.45), encoded by WP_014939093.1 or WP_014939588.1.
- H2O + 2-Oxopent-4-enoate → 4-Hydroxy-2-oxopentanoate in the cytosol. 2-oxopent-4-enoate hydratase (EC 4.2.1.80), encoded by KE627_RS10005.
- 4-Hydroxy-2-oxopentanoate → Acetaldehyde + Pyruvate in the cytosol. 4-hydroxy-2-oxopentanoate aldolase (EC 4.1.3.39), no gene assigned.
- D-Mannose 1-phosphate ⇌ D-Mannose 6-phosphate in the cytosol. Phosphomannomutase (EC 5.4.2.8), encoded by WP_014940625.1.
- H2O + D-Mannose 6-phosphate → D-Mannose + Phosphate in the cytosol. Mannose 6-phosphate phosphatase, encoded by KE627_RS10885 or WP_014940534.1.
- H2O + Sucrose → D-Fructose + D-Glucose in the cytosol. Sucrose hydrolyzing enzyme (EC 3.2.1.48), encoded by WP_014939161.1.
- ATP + D-Tagatose-1-phosphate → ADP + H+ + D-Tagatose 1,6-biphosphate in the cytosol. D Tagatose 1 phosphate kinase, no gene assigned.
- H2O + Alpha,alpha'-Trehalose 6-phosphate → D-Glucose 6-phosphate + D-Glucose in the cytosol. Trehalose-6-phosphate hydrolase (EC 3.2.1.93), encoded by WP_014939161.1.
- UDPglucose ⇌ UDPgalactose in the cytosol. UDPglucose 4-epimerase (EC 5.1.3.2), encoded by galE.
- H2O + Uridine → D-Ribose + Uracil in the cytosol. Uridine hydrolase (EC 3.2.2.3), encoded by WP_014939173.1 or WP_014939479.1 or WP_014939542.1.
- 3-Methyl-2-oxobutanoate + CoA + Ferredoxin (oxidized form 4:2) ⇌ CO2 + H+ + Isobutyryl-CoA + Ferredoxin (reduced form 4:2) in the cytosol. 3-methyl-2-oxobutanoate dehydrogenase (ferredoxin), no gene assigned.
- D-Xylose ⇌ D-Xylulose in the cytosol. Xylose isomerase (EC 5.3.1.5), encoded by xylA.
- ATP + D-Xylulose → ADP + H+ + D-Xylulose 5-phosphate in the cytosol. Xylulokinase (EC 2.7.1.17), encoded by WP_014939401.1.
- ATP + CoA + Propionate (n-C3:0) → ADP + Phosphate + Propanoyl-CoA in the cytosol. Acetate-CoA ligase (ADP-forming) (EC 6.2.1.13), no gene assigned.
- Phosphate + Propanoyl-CoA → CoA + Propanoyl phosphate in the cytosol. Phosphate acetyltransferase (EC 2.3.1.8), encoded by WP_014940114.1.
- ADP + Propanoyl phosphate ⇌ ATP + Propionate (n-C3:0) in the cytosol. Propionate kinase (EC 2.7.2.15), encoded by WP_014939879.1 or WP_014940653.1.
- Glycerol 3-phosphate + H2O → Glycerol + Phosphate in the cytosol. Glycerol-3-phosphatase (EC 3.1.3.21), encoded by WP_014940534.1.
- Glycerol + NAD+ → Dihydroxyacetone + H+ + NADH in the cytosol. Glycerol dehydrogenase (EC 1.1.1.6), encoded by WP_014940718.1.
- ATP + Glycerol → ADP + Glycerol 3-phosphate + H+ in the cytosol. Glycerol kinase (EC 2.7.1.30), encoded by glpK or WP_014939952.1.

Subsystem: Alternate Carbon Metabolism